One subsystem of 645462.3.PATRIC.KEGGprot.bhi (csbl/cdifficile_diet_interactions), a genome-scale metabolic model of an organism or community that the file does not name: 11 reactions and 5 genes.
The model file names no subsystems; reactions are grouped by the subsystem or pathway that their identifiers have in BiGG, VMH, KEGG or MetaCyc, so a group may be only a fragment of its pathway.
The model names genes by KEGG entries, such as bhy:BHWA1_00910. These are probably homologs, not this organism's own genes.

1. rxn07573, EC 1.1.1.-
   3-Oxostearoyl-CoA + NADPH + H+ ⇌ 3-Hydroxystearoyl-CoA + NADP  (cytosol)
   Genes: bhy:BHWA1_00910 or cdc:CD196_1042 or dwd:DSCW_59070 or cdc:CD196_2416

2. rxn11714, EC 3.1.2.2
   (5Z,8Z,11Z,14Z,17Z)-Icosapentaenoyl-CoA + H2O → Eicosapentaenoic acid + CoA + H+  (cytosol)
   Genes: rst:ATY39_10555

3. rxn11717, EC 3.1.2.2
   8,11,14-Icosatrienoyl-CoA + H2O → 8,11,14-Icosatrienoate + CoA + H+  (cytosol)
   Genes: rst:ATY39_10555

4. Arachidoyl-Coa Hydrolase, EC 3.1.2.2
   Icosanoyl-CoA + H2O → Arachidic acid + CoA + H+  (cytosol)
   Genes: rst:ATY39_10555

5. Oleoyl-CoA hydrolase, EC 3.1.2.-, 3.1.2.2
   Oleoyl-CoA + H2O → Oleate + CoA + H+  (cytosol)
   Genes: rst:ATY39_10555

6. rxn11713, EC 3.1.2.2
   alpha-Linolenoyl-CoA + H2O → Linolenate + CoA + H+  (cytosol)
   Genes: rst:ATY39_10555

7. Stearoyl-CoA hydrolase, EC 3.1.2.2
   strcoa + H2O → ocdca + CoA + H+  (cytosol)
   Genes: rst:ATY39_10555

8. rxn11715, EC 3.1.2.2
   (4Z,7Z,10Z,13Z,16Z,19Z)-Docosahexaenoyl-CoA + H2O → Docosahexaenoic acid + CoA + H+  (cytosol)
   Genes: rst:ATY39_10555

9. LINOLEOYL-RXN, EC 3.1.2.-, 3.1.2.2
   Linoleoyl-CoA + H2O → Linoleate + CoA + H+  (cytosol)
   Genes: rst:ATY39_10555

10. rxn11716, EC 3.1.2.2
   gamma-Linolenoyl-CoA + H2O → Gamolenic acid + CoA + H+  (cytosol)
   Genes: rst:ATY39_10555

11. R08183, EC 3.1.2.2
   Arachidonyl-CoA + H2O → Arachidonate + CoA + H+  (cytosol)
   Genes: rst:ATY39_10555

Subsystem: Biosynthesis of unsaturated fatty acids